One subsystem of AGORA 1.03 Listeria monocytogenes FSL R2-561, a genome-scale metabolic model of Listeria monocytogenes FSL R2-561: 5 reactions and 9 genes.

reaction | equation | compartment | EC | gene rule | PMID
S Propane 1 2 diol dehydratase | (S)-propane-1,2-diol -> Water + Propanal | cytosol | - | 393126.8.peg.1167 or 393126.8.peg.1165 or 393126.8.peg.1166 | -
Acetoacetyl Coenzyme A:Acetate Coa-Transferase | acetoacetate + ATP + Coenzyme A -> Acetoacetyl-CoA + AMP + Diphosphate | cytosol | 6.2.1.16 | 393126.8.peg.360 | -
2-Oxobutanoate formate lyase | 2-Oxobutanoate + Coenzyme A -> Formate + Propanoyl-CoA | cytosol | 2.3.1, 2.3.1.54 | 393126.8.peg.2002 or 393126.8.peg.1483 | -
Phosphate acetyltransferase | hydrogenphosphate + Propanoyl-CoA -> Coenzyme A + Propanoyl phosphate | cytosol | 2.3.1.222, 2.3.1.8 | 393126.8.peg.2191 | -
Propionate kinase | ADP + Propanoyl phosphate <-> ATP + propionate | cytosol | 2.7.2.15 | 393126.8.peg.1180 or 393126.8.peg.1661 | -

Genes: 393126.8.peg.1167, 393126.8.peg.1165, 393126.8.peg.1166, 393126.8.peg.360, 393126.8.peg.2002, 393126.8.peg.1483, 393126.8.peg.1180, 393126.8.peg.1661, 393126.8.peg.2191

Subsystem: Propanoate metabolism